One subsystem of L_lactis_3A (DriesClose/Validation-PaRMMoSaHN), a genome-scale metabolic model of an organism or community that the file does not name: 4 reactions and 2 genes.

reaction | equation | compartment | EC | gene rule | PMID
UDP-N-acetyl-D-glucosamine 2-epimerase | H2O + UDP-N-acetylglucosamine -> UDP + N-Acetyl-D-mannosamine | cytosol | 5.1.3.14 | EABAIN_06810 | -
UDP-N-acetyl-D-glucosamine 2-epimerase | UDP-N-acetylglucosamine <-> UDP-N-acetyl-D-mannosamine | cytosol | 5.1.3.14 | EABAIN_06810 | -
N-acetyl-D-mannosamine N-acetylmannosaminohydrolase | H2O + UDP-N-acetyl-D-mannosamine -> UDP + N-Acetyl-D-mannosamine | cytosol | 5.1.3.14 | EABAIN_06810 | -
UDP-N-acetyl-D-glucosamine:undecaprenyl-phosphate N-acetyl-D-glucosamine phosphotransferase | UDP-N-acetylglucosamine + Undecaprenylphosphate <-> UMP + Undecaprenyl diphospho N-acetyl-glucosamine | cytosol | 2.7.8.33 | EABAIN_09780 | -

Subsystem: Salmonella enterica serotype O:54 O antigen biosynthesis